methanogenesis from acetate in an organism or community that the file does not name
Subsystem of output_orthofinder_from_UTI89 (PaulineGHG/aucomana), a genome-scale metabolic model of an organism or community that the file does not name. It holds 3 reactions and 6 genes.

1. xanthine dehydrogenase iron-sulfur binding subunit (1.2.7.4-RXN)
   carbon monoxide + H2O + 2 an oxidized ferredoxin [iron-sulfur] cluster <=> CO2 + 2 a reduced ferredoxin [iron-sulfur] cluster + 2 H+  (cytosol)
   Genes: (ECIAI1_2988) or (ECIAI1_0913)

2. acetate kinase (ACETATEKIN-RXN)
   ATP + acetate <=> ADP + acetyl phosphate  (cytosol)
   Genes: (ECIAI1_3264) or (ECIAI1_2371)

3. phosphate acetyltransferase (PHOSACETYLTRANS-RXN)
   phosphate + acetyl-CoA <=> acetyl phosphate + CoA  (cytosol)
   Genes: (ECIAI1_2506) or (ECIAI1_2372)